ROS detoxification in Enterococcus faecalis Merz192
Subsystem of AGORA2 Enterococcus faecalis Merz192, a genome-scale metabolic model of Enterococcus faecalis Merz192, version 2.01. It holds 3 reactions and 3 genes.

1. Superoxide Dismutase (SPODM), EC 1.15.1.1
   2 H+ + 2 superoxide -> Hydrogen peroxide + O2  (cytosol)
   Genes: WU5_RS08170
   KEGG R00275; MetaNetX MNXR104498

2. hydrogen peroxide reductase (thioredoxin) (THIORDXi), EC 1.11.1.7
   Hydrogen peroxide + Reduced thioredoxin -> 2 H2O + Oxidized thioredoxin  (cytosol)
   Genes: WU5_RS13080
   MetaNetX MNXR84323

3. Hydrogen-Peroxide:Hydrogen-Peroxide Oxidoreductase Ec:1.11.1.6 (r0010)
   2 Hydrogen peroxide -> 2 H2O + O2  (cytosol)
   Genes: WU5_RS13680
   MetaNetX MNXR1045